# De Novo Triacylglycerol Biosynthesis TG(15:0/15:0/22:6(4Z,7Z,10Z,13Z,16Z,19Z)) (SMP0016974, PW017849)

Organism: Homo sapiens
Category: Metabolic

## Summary
A triglyceride (TG, triacylglycerol, TAG, or triacylglyceride) is an ester derived from glycerol and three fatty acids. Triglycerides are the main constituents of body fat in humans and other animals, as well as vegetable fat. They are also present in the blood to enable the bidirectional transference of adipose fat and blood glucose from the liver, and are a major component of human skin oils. (Wikipedia) De novo biosynthesis of triglycerides is also known as the phosphatidic acid pathway, and it is mainly associated with the liver and adipose tissue. All membrane-localized enzymes are coloured dark green in the image. First, dihydroxyacetone phosphate (or glycerone phosphate) from glycolysis is used by the cytosolic enzyme glycerol-3-phosphate dehydrogenase [NAD(+)] to synthesize sn-glycerol 3-phosphate. Second, the mitochondrial outer membrane enzyme glycerol-3-phosphate acyltransferase esterifies an acyl-group to the sn-1 position of sn-glycerol 3-phosphate to form 1-acyl-sn-glycerol 3-phosphate (lysophosphatidic acid or LPA). The next three steps are localized to the endoplasmic reticulum membrane. The enzyme 1-acyl-sn-glycerol-3-phosphate acyltransferase converts LPA into phosphatidic acid (1,2-diacyl-sn-glycerol 3-phosphate) by esterifying an acyl-group to the sn-2 position of the glycerol backbone. Next, magnesium-dependent phosphatidate phosphatase catalyzes the conversion of phosphatidic acid into diacylglycerol. Last, the enzyme diacylglycerol O-acyltransferase synthesizes triacylglycerol from diacylglycerol and a fatty acyl-CoA.

## Steps
1. NADH + Dihydroxyacetone phosphate + Hydrogen Ion => NAD + Glycerol 3-phosphate; catalysed by Glycerol-3-phosphate dehydrogenase [NAD(+)], cytoplasmic (GPD1)
2. Pentadecanoyl-CoA + Glycerol 3-phosphate => Coenzyme A + LPA(15:0/0:0); catalysed by Glycerol-3-phosphate acyltransferase 1, mitochondrial (GPAM)
3. Pentadecanoyl-CoA + LPA(15:0/0:0) => Coenzyme A + PA(15:0/15:0); catalysed by 1-acyl-sn-glycerol-3-phosphate acyltransferase alpha (AGPAT1)
4. Water + PA(15:0/15:0) => Phosphate + DG(15:0/15:0/0:0); catalysed by Phosphatidate phosphatase LPIN1 (LPIN1)
5. Docosahexaenoyl-CoA + DG(15:0/15:0/0:0) => Coenzyme A + TG(15:0/15:0/22:6(4Z,7Z,10Z,13Z,16Z,19Z)); catalysed by Diacylglycerol O-acyltransferase 1 (DGAT1)

## Linked pathways
Glycolysis via Dihydroxyacetone phosphate

## Proteins
Glycerol-3-phosphate acyltransferase 1, mitochondrial (GPAM, Q9HCL2); Glycerol-3-phosphate dehydrogenase [NAD(+)], cytoplasmic (GPD1, P21695); 1-acyl-sn-glycerol-3-phosphate acyltransferase alpha (AGPAT1, Q99943); Diacylglycerol O-acyltransferase 1 (DGAT1, O75907); Phosphatidate phosphatase LPIN1 (LPIN1, Q14693)

## Metabolites
Coenzyme A; DG(15:0/15:0/0:0); Dihydroxyacetone phosphate; Docosahexaenoyl-CoA; Glycerol 3-phosphate; Hydrogen Ion; LPA(15:0/0:0); NAD; NADH; PA(15:0/15:0); Pentadecanoyl-CoA; Phosphate; TG(15:0/15:0/22:6(4Z,7Z,10Z,13Z,16Z,19Z)); Water

## References
PMID 18238778, PMID 21873652, PMID 16214399, PMID 8944226, PMID 24549054, PMID 7772607, PMID 14702039, PMID 17974005